Pathway: Biosynthesis of secondary metabolites - Xenopus laevis (African clawed frog) (part 1 of 3)
KEGG pathway xla01110
Organism: Xenopus laevis (African clawed frog) (Eukaryotes > Animals > Amphibians > Anura)
Derived from the reference map by orthology, which does not show that the pathway is active here.
Class: Pathway map

## Heme biosynthesis, animals and fungi, glycine => heme (module M00868, complete in this genome)
Step 1: Glycine <=> 5-Aminolevulinate. Succinyl-CoA + Glycine <=> 5-Aminolevulinate + CoA + CO2 (R00830, EC 2.3.1.37). Catalysed by 5-aminolevulinate synthase: alas1.L (398824), alas1.S (444480), alas2.L (447323), alas2.S (495283).
Step 2: 5-Aminolevulinate <=> Porphobilinogen. 2 5-Aminolevulinate <=> Porphobilinogen + 2 H2O (R00036, EC 4.2.1.24). Catalysed by porphobilinogen synthase: alad.L (444422), alad.S (444744).
Step 3: Porphobilinogen <=> Hydroxymethylbilane. 4 Porphobilinogen + H2O <=> Hydroxymethylbilane + 4 Ammonia (R00084, EC 2.5.1.61). Catalysed by hydroxymethylbilane synthase: hmbs.2.S (495094), hmbs.L (734761).
Step 4: Hydroxymethylbilane <=> Uroporphyrinogen III. Hydroxymethylbilane <=> Uroporphyrinogen III + H2O (R03165, EC 4.2.1.75). Catalysed by uroporphyrinogen-III synthase: uros.L (447178), uros.S (496102).
Step 5: Uroporphyrinogen III <=> Coproporphyrinogen III. Uroporphyrinogen III <=> Coproporphyrinogen III + 4 CO2 (R03197, EC 4.1.1.37). Catalysed by uroporphyrinogen decarboxylase: urod.S (414506), urod.L (444410).
Step 6: Coproporphyrinogen III <=> Protoporphyrinogen IX. Coproporphyrinogen III + Oxygen <=> Protoporphyrinogen IX + 2 CO2 + 2 H2O (R03220, EC 1.3.3.3). Catalysed by coproporphyrinogen III oxidase: cpox.L (108707428).
Step 7: Protoporphyrinogen IX <=> Protoporphyrin. Protoporphyrinogen IX + 3 Oxygen <=> Protoporphyrin + 3 Hydrogen peroxide (R03222, EC 1.3.3.4). Catalysed by protoporphyrinogen/coproporphyrinogen III oxidase: ppox.L (446722).
Step 8: Protoporphyrin <=> Heme. Protoporphyrin + Fe2+ <=> Heme + 2 H+ (R00310, EC 4.98.1.1). Catalysed by protoporphyrin/coproporphyrin ferrochelatase: fech.S (108707327), fech.L (398014).

## C5 isoprenoid biosynthesis, mevalonate pathway (module M00095, complete in this genome)
Step 1: Acetyl-CoA <=> Acetoacetyl-CoA. 2 Acetyl-CoA <=> CoA + Acetoacetyl-CoA (R00238, EC 2.3.1.16, 2.3.1.9). Catalysed by acetyl-CoA C-acetyltransferase: acat2.L (379569), MGC81403 (414622), acat1.L (414639), acat1.S (444457); acetyl-CoA acyltransferase 2: acaa2.S (108705465), acaa2.L (380424); acetyl-CoA acyltransferase: hadhb.L (108717269), hadhb.S (379769); acetyl-CoA acyltransferase 1: acaa1.L (380296).
Step 2: Acetoacetyl-CoA + Acetyl-CoA <=> (S)-3-Hydroxy-3-methylglutaryl-CoA. (S)-3-Hydroxy-3-methylglutaryl-CoA + CoA <=> Acetyl-CoA + H2O + Acetoacetyl-CoA (R01978, EC 2.3.3.10). Catalysed by hydroxymethylglutaryl-CoA synthase: hmgcs1.L (380091), hmgcs1.S (447204).
Step 3: (S)-3-Hydroxy-3-methylglutaryl-CoA <=> (R)-Mevalonate. (R)-Mevalonate + CoA + 2 NADP+ <=> (S)-3-Hydroxy-3-methylglutaryl-CoA + 2 NADPH + 2 H+ (R02082, EC 1.1.1.34). Catalysed by hydroxymethylglutaryl-CoA reductase (NADPH): hmgcr.S (108707262), hmgcr.L (397750).
Step 4: (R)-Mevalonate <=> (R)-5-Phosphomevalonate. ATP + (R)-Mevalonate <=> ADP + (R)-5-Phosphomevalonate (R02245, EC 2.7.1.36). Catalysed by mevalonate kinase: mvk.L (108715630).
Step 5: (R)-5-Phosphomevalonate <=> (R)-5-Diphosphomevalonate. ATP + (R)-5-Phosphomevalonate <=> ADP + (R)-5-Diphosphomevalonate (R03245, EC 2.7.4.2). Catalysed by phosphomevalonate kinase: pmvk.L (734816).
Step 6: (R)-5-Diphosphomevalonate <=> Isopentenyl diphosphate. ATP + (R)-5-Diphosphomevalonate <=> ADP + Orthophosphate + Isopentenyl diphosphate + CO2 (R01121, EC 4.1.1.33). Catalysed by diphosphomevalonate decarboxylase: mvd.L (108714102).
Step 7: Isopentenyl diphosphate <=> Dimethylallyl diphosphate (R01123, EC 5.3.3.2). Catalysed by isopentenyl-diphosphate Delta-isomerase: idi1.S (108719834), idi1.L (494671).

## C10-C20 isoprenoid biosynthesis, non-plant eukaryotes (module M00367, complete in this genome)
Step 1: Dimethylallyl diphosphate + Isopentenyl diphosphate <=> Geranyl diphosphate. Dimethylallyl diphosphate + Isopentenyl diphosphate <=> Diphosphate + Geranyl diphosphate (R01658, EC 2.5.1.1). Catalysed by farnesyl diphosphate synthase: fdps.S (414582), fdps.L (735190); geranylgeranyl diphosphate synthase, type III: ggps1.L (100049104), ggps1.S (108717904).
Step 2: Geranyl diphosphate + Isopentenyl diphosphate <=> trans,trans-Farnesyl diphosphate. Geranyl diphosphate + Isopentenyl diphosphate <=> Diphosphate + trans,trans-Farnesyl diphosphate (R02003, EC 2.5.1.10). Catalysed by farnesyl diphosphate synthase: fdps.S, fdps.L; geranylgeranyl diphosphate synthase, type III: ggps1.L, ggps1.S.
Step 3: trans,trans-Farnesyl diphosphate + Isopentenyl diphosphate <=> Geranylgeranyl diphosphate. trans,trans-Farnesyl diphosphate + Isopentenyl diphosphate <=> Diphosphate + Geranylgeranyl diphosphate (R02061, EC 2.5.1.29). Catalysed by geranylgeranyl diphosphate synthase, type III: ggps1.L, ggps1.S.

## Ergocalciferol biosynthesis, FPP => ergosterol/ergocalciferol (module M00102, partly present)
Step 1: trans,trans-Farnesyl diphosphate <=> Presqualene diphosphate. 2 trans,trans-Farnesyl diphosphate <=> Diphosphate + Presqualene diphosphate (R00702, EC 2.5.1.21). Catalysed by farnesyl-diphosphate farnesyltransferase: fdft1.L (108717235), fdft1.S (108718290).
Step 2: Presqualene diphosphate <=> Squalene. Presqualene diphosphate + NADPH + H+ <=> Diphosphate + Squalene + NADP+ (R02872, EC 2.5.1.21). Catalysed by farnesyl-diphosphate farnesyltransferase: fdft1.L, fdft1.S.
Step 3: Squalene <=> (S)-2,3-Epoxysqualene. Squalene + Oxygen + [Reduced NADPH---hemoprotein reductase] <=> (S)-2,3-Epoxysqualene + [Oxidized NADPH---hemoprotein reductase] + H2O (R02874, EC 1.14.14.17). Catalysed by squalene monooxygenase: sqle.S (108695454), sqle.L (108719421).
Step 4: (S)-2,3-Epoxysqualene <=> Lanosterol (R03199, EC 5.4.99.7). Catalysed by lanosterol synthase: lss.S (108703025).
Step 5: Lanosterol <=> 4,4-Dimethyl-5alpha-cholesta-8,14,24-trien-3beta-ol. Lanosterol + 3 [Reduced NADPH---hemoprotein reductase] + 3 Oxygen <=> 4,4-Dimethyl-5alpha-cholesta-8,14,24-trien-3beta-ol + Formate + 3 [Oxidized NADPH---hemoprotein reductase] + 4 H2O (R05640, EC 1.14.14.154). Catalysed by sterol 14alpha-demethylase: cyp51a1.L (100037098), cyp51a1.S (447600).
Step 6: 4,4-Dimethyl-5alpha-cholesta-8,14,24-trien-3beta-ol <=> 14-Demethyllanosterol. 14-Demethyllanosterol + NADP+ <=> 4,4-Dimethyl-5alpha-cholesta-8,14,24-trien-3beta-ol + NADPH + H+ (R05639, EC 1.3.1.70). Catalysed by Delta14-sterol reductase: tm7sf2.L (379527); Delta14-sterol reductase (lamin-B receptor): lbr.L (108716485), lbr.S (378609).
Step 7: 14-Demethyllanosterol <=> 4alpha-Methylzymosterol-4-carboxylate. 14-Demethyllanosterol + 6 Ferrocytochrome b5 + 3 Oxygen + 6 H+ <=> 4alpha-Methylzymosterol-4-carboxylate + 6 Ferricytochrome b5 + 4 H2O (R07509, EC 1.14.18.9). Catalysed by methylsterol monooxygenase: msmo1.L (108704957), msmo1.S (108706637).
Step 8: 4alpha-Methylzymosterol-4-carboxylate <=> 3-Keto-4-methylzymosterol. 4alpha-Methylzymosterol-4-carboxylate + NADP+ <=> 3-Keto-4-methylzymosterol + NADPH + H+ + CO2 (R07494, EC 1.1.1.170). Catalysed by sterol-4alpha-carboxylate 3-dehydrogenase (decarboxylating): nsdhl.S (108700163), nsdhl.L (496236).
Step 9: 3-Keto-4-methylzymosterol <=> 4alpha-Methylzymosterol. 3-Keto-4-methylzymosterol + NADPH + H+ <=> 4alpha-Methylzymosterol + NADP+ (R07495, EC 1.1.1.270). Catalysed by 17beta-estradiol 17-dehydrogenase / 3beta-hydroxysteroid 3-dehydrogenase: hsd17b7.S (734717).
Step 10: 4alpha-Methylzymosterol <=> 4alpha-Carboxy-5alpha-cholesta-8,24-dien-3beta-ol. 4alpha-Methylzymosterol + 6 Ferrocytochrome b5 + 3 Oxygen + 6 H+ <=> 4alpha-Carboxy-5alpha-cholesta-8,24-dien-3beta-ol + 6 Ferricytochrome b5 + 4 H2O (R12403, EC 1.14.18.9). Catalysed by methylsterol monooxygenase: msmo1.L, msmo1.S.
Step 11: 4alpha-Carboxy-5alpha-cholesta-8,24-dien-3beta-ol <=> Zymosterone. 4alpha-Carboxy-5alpha-cholesta-8,24-dien-3beta-ol + NADP+ <=> Zymosterone + NADPH + H+ + CO2 (R12404, EC 1.1.1.170). Catalysed by sterol-4alpha-carboxylate 3-dehydrogenase (decarboxylating): nsdhl.S, nsdhl.L.
Step 12: Zymosterone <=> Zymosterol. Zymosterone + NADPH + H+ <=> Zymosterol + NADP+ (R12405, EC 1.1.1.270). Catalysed by 17beta-estradiol 17-dehydrogenase / 3beta-hydroxysteroid 3-dehydrogenase: hsd17b7.S.
Step 13: Zymosterol <=> Fecosterol. Reaction R04427. No gene is listed for this step.
Step 14: Fecosterol => Episterol. Reaction R07497. No gene is listed for this step.
Step 15: Episterol <=> 5-Dehydroepisterol. Episterol + 2 Ferrocytochrome b5 + Oxygen + 2 H+ <=> 5-Dehydroepisterol + 2 Ferricytochrome b5 + 2 H2O (R07491, EC 1.14.19.20). Catalysed by Delta7-sterol 5-desaturase: sc5d.S (108697607), sc5d.L (447026).
Step 16: 5-Dehydroepisterol <=> Ergosta-5,7,22,24(28)-tetraen-3beta-ol. Reaction R07506. No gene is listed for this step.
Step 17: Ergosta-5,7,22,24(28)-tetraen-3beta-ol <=> Ergosterol. Reaction R05641. No gene is listed for this step.
Step 18: Ergosterol => Vitamin D2. Ergosterol + hn <=> Vitamin D2 (R03677). Non-enzymatic.

## Photorespiration (module M00532, partly present)
Step 1: D-Ribulose 1,5-bisphosphate <=> 2-Phosphoglycolate + 3-Phospho-D-glycerate. Reaction R03140. No gene is listed for this step.
Step 2: 2-Phosphoglycolate <=> Glycolate. 2-Phosphoglycolate + H2O <=> Glycolate + Orthophosphate (R01334, EC 3.1.3.18). Catalysed by phosphoglycolate phosphatase: pgp.L (108701650), pgp.S (108702431).
Step 3: Glycolate + Oxygen <=> Glyoxylate + Hydrogen peroxide (R00475, EC 1.1.3.15). Catalysed by (S)-2-hydroxy-acid oxidase: hao1.L (100101335), hao2.L (398510), hao2.S (444538).
Step 4: Hydrogen peroxide <=> Oxygen. 2 Hydrogen peroxide <=> Oxygen + 2 H2O (R00009, EC 1.11.1.6). Catalysed by catalase: cat.3.L (100125664), LOC100494804.L (108713455), cat.2.S (108715227), cat.3.S (108715253), cat.2.L (380236), cat.L (495840).
Step 5: From the product of step 3: Glyoxylate + L-Glutamate <=> 2-Oxoglutarate + Glycine. Glycine + 2-Oxoglutarate <=> Glyoxylate + L-Glutamate (R00372, EC 2.6.1.44). Catalysed by alanine-glyoxylate transaminase / (R)-3-amino-2-methylpropionate-pyruvate transaminase: agxt2.S (108705425), agxt2.L (108718414); alanine-glyoxylate transaminase / serine-glyoxylate transaminase / serine-pyruvate transaminase: agxt.S (108718166), agxt.L (398137).
* Alternative to step 5: Glyoxylate => Glycine. L-Alanine + Glyoxylate <=> Pyruvate + Glycine (R00369, EC 2.6.1.44). Catalysed by alanine-glyoxylate transaminase / (R)-3-amino-2-methylpropionate-pyruvate transaminase: agxt2.S, agxt2.L; alanine-glyoxylate transaminase / serine-glyoxylate transaminase / serine-pyruvate transaminase: agxt.S, agxt.L.
Step 6: Glycine <=> L-Serine. 5,10-Methylenetetrahydrofolate + Glycine + H2O <=> Tetrahydrofolate + L-Serine (R00945, EC 2.1.2.1). Catalysed by glycine hydroxymethyltransferase: shmt2.S (108709854), shmt1.L (380048), shmt2.L (447193).
Step 7: L-Serine + Glyoxylate <=> Hydroxypyruvate + Glycine (R00588, EC 2.6.1.45). Catalysed by alanine-glyoxylate transaminase / serine-glyoxylate transaminase / serine-pyruvate transaminase: agxt.S, agxt.L.
Step 8: Hydroxypyruvate <=> D-Glycerate. D-Glycerate + NAD+ <=> Hydroxypyruvate + NADH + H+ (R01388, EC 1.1.1.81). Catalysed by glyoxylate/hydroxypyruvate reductase: grhpr.2.L (398508), grhpr.S (398631), grhpr.L (414606). Alternatively: D-Glycerate + NADP+ <=> Hydroxypyruvate + NADPH + H+ (R01392, EC 1.1.1.79, 1.1.1.81). Catalysed by glyoxylate/hydroxypyruvate reductase: grhpr.2.L, grhpr.S, grhpr.L.
Step 9: D-Glycerate <=> 3-Phospho-D-glycerate. Reaction R01514. No gene is listed for this step.
Step 10: From the product of step 7: Glycine <=> Ammonia. Glycine + Tetrahydrofolate + NAD+ <=> 5,10-Methylenetetrahydrofolate + Ammonia + CO2 + NADH + H+ (R01221, EC 1.4.1.27). Catalysed by glycine cleavage system P protein (glycine dehydrogenase): gldc.S (379833); dihydrolipoyl dehydrogenase: dld.L (108711180), dld.S (380588); glycine cleavage system T protein (aminomethyltransferase): amt.S (108715028), amt.L (779328); glycine cleavage system H protein: 108714034, 108714035, gcsh.L (447492).

## Ornithine-ammonia cycle (module M00978, partly present)
Step 1: Ammonia <=> L-Glutamine. ATP + L-Glutamate + Ammonia <=> ADP + Orthophosphate + L-Glutamine (R00253, EC 6.3.1.2). Catalysed by glutamine synthetase: 108700639, glull.S (380593), glul.L (398556), glull.L (432308), glul.S (444294).
Step 2: L-Glutamine <=> Carbamoyl phosphate. 2 ATP + L-Glutamine + HCO3- + H2O <=> 2 ADP + Orthophosphate + L-Glutamate + Carbamoyl phosphate (R00575, EC 6.3.5.5). Catalysed by carbamoyl-phosphate synthase / aspartate carbamoyltransferase / dihydroorotase: cad.L (108716059).
Step 3: Carbamoyl phosphate <=> L-Citrulline. Carbamoyl phosphate + L-Ornithine <=> Orthophosphate + L-Citrulline (R01398, EC 2.1.3.3). Catalysed by ornithine carbamoyltransferase: otc.S (373620).
Step 4: L-Citrulline <=> N-(L-Arginino)succinate. ATP + L-Citrulline + L-Aspartate <=> AMP + Diphosphate + N-(L-Arginino)succinate (R01954, EC 6.3.4.5). Catalysed by argininosuccinate synthase: ass1.L (380488).
Step 5: N-(L-Arginino)succinate <=> L-Arginine. N-(L-Arginino)succinate <=> Fumarate + L-Arginine (R01086, EC 4.3.2.1). Catalysed by argininosuccinate lyase: asl.L (447450).
Step 6: L-Arginine <=> CO2 + Ammonia. Reaction R13308. No gene is listed for this step.

## Glyoxylate cycle (module M00012, partly present)
Step 1: Acetyl-CoA + Oxaloacetate <=> Citrate. Citrate + CoA <=> Acetyl-CoA + H2O + Oxaloacetate (R00351, EC 2.3.3.1). Catalysed by citrate synthase: cs.S (108709827), cs.L (379886).
Step 2: Citrate <=> cis-Aconitate. Citrate <=> cis-Aconitate + H2O (R01325, EC 4.2.1.3). Catalysed by aconitate hydratase: aco1.L (380269), aco2.L (398139), aco2.S (444692).
Step 3: cis-Aconitate <=> Isocitrate. Isocitrate <=> cis-Aconitate + H2O (R01900, EC 4.2.1.3). Catalysed by aconitate hydratase: aco1.L, aco2.L, aco2.S.
Step 4: Isocitrate <=> Glyoxylate. Reaction R00479. No gene is listed for this step.
Step 5: Acetyl-CoA + Glyoxylate => (S)-Malate. Reaction R00472 or R00473 then R10612. No gene is listed for this step.
Step 6: (S)-Malate <=> Oxaloacetate. (S)-Malate + NAD+ <=> Oxaloacetate + NADH + H+ (R00342, EC 1.1.1.37). Catalysed by malate dehydrogenase: mdh1.L (108716589), mdh1.S (398872); malate dehydrogenase: mdh2.S (443751), mdh2.L (446263).

## Further reactions
* Obtusifoliol <=> 4alpha-Methyl-5alpha-ergosta-8,14,24(28)-trien-3beta-ol. Obtusifoliol + 3 [Reduced NADPH---hemoprotein reductase] + 3 Oxygen <=> 4alpha-Methyl-5alpha-ergosta-8,14,24(28)-trien-3beta-ol + Formate + 3 [Oxidized NADPH---hemoprotein reductase] + 4 H2O (R05731, EC 1.14.14.154). Catalysed by sterol 14alpha-demethylase: cyp51a1.L, cyp51a1.S.
* 4alpha-Methyl-5alpha-ergosta-8,14,24(28)-trien-3beta-ol <=> 4alpha-Methylfecosterol. 4alpha-Methyl-5alpha-ergosta-8,14,24(28)-trien-3beta-ol + NADPH + H+ <=> 4alpha-Methylfecosterol + NADP+ (R07483, EC 1.3.1.70). Catalysed by Delta14-sterol reductase: tm7sf2.L.
* 4alpha-Methylfecosterol <=> 24-Methylenelophenol (R07484, EC 5.3.3.5). Catalysed by cholestenol Delta-isomerase: ebp.S (108700304), ebp.L (380161).
* Delta7-Avenasterol <=> 5-Dehydroavenasterol. Delta7-Avenasterol + 2 Ferrocytochrome b5 + Oxygen + 2 H+ <=> 5-Dehydroavenasterol + 2 Ferricytochrome b5 + 2 H2O (R07486, EC 1.14.19.20). Catalysed by Delta7-sterol 5-desaturase: sc5d.S, sc5d.L.
* 5-Dehydroavenasterol <=> Isofucosterol (R07487, EC 1.3.1.21). Catalysed by 7-dehydrocholesterol reductase: dhcr7.S (379273), dhcr7.L (380248).
* Isofucosterol <=> beta-Sitosterol. Isofucosterol + NADPH + H+ <=> beta-Sitosterol + NADP+ (R07488, EC 1.3.1.-). Catalysed by Delta24-sterol reductase: dhcr24.L (444688), dhcr24.S (447786).
* 5-Dehydroepisterol <=> 24-Methylenecholesterol (R07492, EC 1.3.1.21). Catalysed by 7-dehydrocholesterol reductase: dhcr7.S, dhcr7.L.
* 24-Methylenecholesterol <=> Campesterol. 24-Methylenecholesterol + NADPH + H+ <=> Campesterol + NADP+ (R07493, EC 1.3.1.-). Catalysed by Delta24-sterol reductase: dhcr24.L, dhcr24.S.
* OPC8-CoA <=> trans-2-Enoyl-OPC8-CoA. OPC8-CoA + FAD <=> trans-2-Enoyl-OPC8-CoA + FADH2 (R07888, EC 1.3.3.6). Catalysed by acyl-CoA oxidase: acox3.L (108697971), acox1.S (403357), acox1.L (735228).
* 3-Oxo-OPC8-CoA <=> OPC6-CoA. OPC6-CoA + Acetyl-CoA <=> CoA + 3-Oxo-OPC8-CoA (R07891, EC 2.3.1.16). Catalysed by acetyl-CoA acyltransferase 1: acaa1.L.
* OPC6-CoA <=> trans-2-Enoyl-OPC6-CoA. OPC6-CoA + FAD <=> trans-2-Enoyl-OPC6-CoA + FADH2 (R07892, EC 1.3.3.6). Catalysed by acyl-CoA oxidase: acox3.L, acox1.S, acox1.L.
* 3-Oxo-OPC6-CoA <=> OPC4-CoA. OPC4-CoA + Acetyl-CoA <=> CoA + 3-Oxo-OPC6-CoA (R07895, EC 2.3.1.16). Catalysed by acetyl-CoA acyltransferase 1: acaa1.L.
* OPC4-CoA <=> trans-2-Enoyl-OPC4-CoA. OPC4-CoA + FAD <=> trans-2-Enoyl-OPC4-CoA + FADH2 (R07896, EC 1.3.3.6). Catalysed by acyl-CoA oxidase: acox3.L, acox1.S, acox1.L.
* 3-Oxo-OPC4-CoA <=> (+)-7-Isojasmonic acid CoA. (+)-7-Isojasmonic acid CoA + Acetyl-CoA <=> CoA + 3-Oxo-OPC4-CoA (R07899, EC 2.3.1.16). Catalysed by acetyl-CoA acyltransferase 1: acaa1.L.
* 3-Methyl-2-oxobutanoic acid <=> L-Valine. L-Valine + 2-Oxoglutarate <=> 3-Methyl-2-oxobutanoic acid + L-Glutamate (R01214, EC 2.6.1.42). Catalysed by branched-chain amino acid aminotransferase: bcat2.L (100127322), bcat1.L (494683), bcat1.S (733290).
* (S)-3-Methyl-2-oxopentanoic acid <=> L-Isoleucine. L-Isoleucine + 2-Oxoglutarate <=> (S)-3-Methyl-2-oxopentanoic acid + L-Glutamate (R02199, EC 2.6.1.42). Catalysed by branched-chain amino acid aminotransferase: bcat2.L, bcat1.L, bcat1.S.
* L-Glutamate <=> L-Glutamyl-tRNA(Glu). tRNA(Glu) + L-Glutamate + ATP <=> L-Glutamyl-tRNA(Glu) + Diphosphate + AMP (R05578, EC 6.1.1.17). Catalysed by glutamyl-tRNA synthetase: ears2.L (108701607), ears2.S (108703168); bifunctional glutamyl/prolyl-tRNA synthetase: eprs1.L (100158287), eprs1.S (100158438).
* alpha-D-Sedoheptulopyranose 7-phosphate <=> 2-epi-5-epi-Valiolone. alpha-D-Sedoheptulopyranose 7-phosphate <=> 2-epi-5-epi-Valiolone + Orthophosphate (R10937, EC 4.2.3.152). Catalysed by 2-epi-5-epi-valiolone synthase: LOC100492806.L (108714718), 108715916.
* Riboflavin <=> FMN. ATP + Riboflavin <=> ADP + FMN (R00549, EC 2.7.1.26). Catalysed by riboflavin kinase: rfk.S (379356), rfk.L (447276).
* FMN <=> FAD. ATP + FMN <=> Diphosphate + FAD (R00161, EC 2.7.7.2). Catalysed by FAD synthetase: flad1.L (432268).
* 4-Hydroxybenzoate + all-trans-Polyprenyl diphosphate <=> 4-Hydroxy-3-polyprenylbenzoate. all-trans-Polyprenyl diphosphate + 4-Hydroxybenzoate <=> 4-Hydroxy-3-polyprenylbenzoate + Diphosphate (R05000, EC 2.5.1.39). Catalysed by 4-hydroxybenzoate polyprenyltransferase: coq2.L (108711372).
* 2-Methoxy-6-all-trans-polyprenyl-1,4-benzoquinol <=> 5-Methoxy-2-methyl-3-(all-trans-polyprenyl)benzene-1,4-diol. S-Adenosyl-L-methionine + 2-Methoxy-6-all-trans-polyprenyl-1,4-benzoquinol <=> S-Adenosyl-L-homocysteine + 5-Methoxy-2-methyl-3-(all-trans-polyprenyl)benzene-1,4-diol (R09737, EC 2.1.1.201). Catalysed by 2-methoxy-6-polyprenyl-1,4-benzoquinol methylase: coq5.L (734563).
* 5-Methoxy-2-methyl-3-(all-trans-polyprenyl)benzene-1,4-diol <=> 3-Demethylubiquinol. 5-Methoxy-2-methyl-3-(all-trans-polyprenyl)benzene-1,4-diol + Reduced acceptor + Oxygen <=> 3-Demethylubiquinol + Acceptor + H2O (R12067, EC 1.14.99.60). Catalysed by 3-demethoxyubiquinol 3-hydroxylase: coq7.L (447783).
* D-Fructose 6-phosphate <=> D-Mannose 6-phosphate. D-Mannose 6-phosphate <=> D-Fructose 6-phosphate (R00772, EC 5.3.1.8). Catalysed by mannose-6-phosphate isomerase: mpi.L (108711318), mpi.S (733350).
* D-Mannose 6-phosphate <=> D-Mannose 1-phosphate (R01818, EC 5.4.2.8). Catalysed by phosphomannomutase: pmm1.S (444370), pmm2.L (447608), pmm1.L (495465).
* D-Mannose 1-phosphate <=> GDP-mannose. GTP + D-Mannose 1-phosphate <=> Diphosphate + GDP-mannose (R00885, EC 2.7.7.13). Catalysed by mannose-1-phosphate guanylyltransferase: gmppb.S (100037186), gmppa.S (444472), gmppb.L (447346), gmppa.L (447420).
* L-Galactose <=> L-Galactono-1,4-lactone. L-Galactose + NAD+ <=> L-Galactono-1,4-lactone + NADH + H+ (R07675, EC 1.1.1.122). Catalysed by D-threo-aldose 1-dehydrogenase: hsd17b14.L (100189572).
* L-Methionine <=> S-Adenosyl-L-methionine. Orthophosphate + Diphosphate + S-Adenosyl-L-methionine <=> ATP + L-Methionine + H2O (R00177, EC 2.5.1.6). Catalysed by S-adenosylmethionine synthetase: mat1a.L (108696292), mat1a.S (108703391), mat2a.S (108712748), mat2a.L (379867), mat2b.L (734577).
* L-Tryptophan <=> Tryptamine. L-Tryptophan <=> Tryptamine + CO2 (R00685, EC 4.1.1.105, 4.1.1.28). Catalysed by aromatic-L-amino-acid/L-tryptophan decarboxylase: ddc.L (100126640).
* Amylose <=> Starch (R02110, EC 2.4.1.18). Catalysed by 1,4-alpha-glucan branching enzyme: gbe1.L (446356), gbe1.S (495215).
* L-Aspartate <=> beta-Alanine. L-Aspartate <=> beta-Alanine + CO2 (R00489, EC 4.1.1.11, 4.1.1.15). Catalysed by glutamate decarboxylase: gad1.2.L (100137647), gad2.L (100381107), gad1.S (108702988), gad1.2.S (108720100), gad1.L (378551); sulfinoalanine decarboxylase / aspartate 1-decarboxylase: csad.L (108708652), gadl1.L (108718936), gadl1.S (108719964).
* dTDP-glucose <=> dTDP-4-oxo-6-deoxy-D-glucose. dTDP-glucose <=> dTDP-4-oxo-6-deoxy-D-glucose + H2O (R06513, EC 4.2.1.46). Catalysed by dTDP-glucose 4,6-dehydratase: tgds.S (495137).
* Phenylpyruvate <=> L-Phenylalanine. L-Phenylalanine + 2-Oxoglutarate <=> Phenylpyruvate + L-Glutamate (R00694, EC 2.6.1.1, 2.6.1.5). Catalysed by tyrosine aminotransferase: tat.L (108714054), tat.S (443707); aspartate aminotransferase, cytoplasmic: 108697935, got1.S (380235); aspartate aminotransferase, mitochondrial: got2.S (108715465), got2.L (379947).
* 24-Methylenecholesterol <=> 24-epi-Campesterol. 24-Methylenecholesterol + NADPH + H+ <=> 24-epi-Campesterol + NADP+ (R11096, EC 1.3.1.-). Catalysed by Delta24-sterol reductase: dhcr24.L, dhcr24.S.
* trans,trans-Farnesyl diphosphate <=> ditrans,polycis-Polyprenyl diphosphate. trans,trans-Farnesyl diphosphate + n Isopentenyl diphosphate <=> ditrans,polycis-Polyprenyl diphosphate + n Diphosphate (R05556, EC 2.5.1.87). Catalysed by ditrans,polycis-polyprenyl diphosphate synthase: dhdds.S (379162), dhdds.L (398626); dehydrodolichyl diphosphate syntase complex subunit NUS1: nus1.L (108716803), nus1.S (108717920).
* trans,trans-Farnesyl diphosphate <=> all-trans-Decaprenyl diphosphate. trans,trans-Farnesyl diphosphate + 7 Isopentenyl diphosphate <=> all-trans-Decaprenyl diphosphate + 7 Diphosphate (R09249, EC 2.5.1.91). Catalysed by decaprenyl-diphosphate synthase subunit 1: pdss1.L (108718783), pdss1.S (108719854); decaprenyl-diphosphate synthase subunit 2: pdss2.L (108716846), pdss2.S (108717949).
* trans,trans-Farnesyl diphosphate <=> S-Farnesyl protein. trans,trans-Farnesyl diphosphate + Protein-cysteine <=> S-Farnesyl protein + Diphosphate (R09844, EC 2.5.1.58). Catalysed by protein farnesyltransferase subunit beta: fntb.S (108699724), fntb.L (447605); protein farnesyltransferase/geranylgeranyltransferase type-1 subunit alpha: fnta.S (100137632).
* S-Farnesyl protein <=> Protein C-terminal S-farnesyl-L-cysteine. S-Farnesyl protein + H2O <=> Protein C-terminal S-farnesyl-L-cysteine + Peptide (R09845, EC 3.4.24.84). Catalysed by STE24 endopeptidase: zmpste24.S (108709595), zmpste24.L (447784); intramembrane prenyl-peptidase: rce1.S (444550).
* Protein C-terminal S-farnesyl-L-cysteine <=> Protein C-terminal S-farnesyl-L-cysteine methyl ester. S-Adenosyl-L-methionine + Protein C-terminal S-farnesyl-L-cysteine <=> S-Adenosyl-L-homocysteine + Protein C-terminal S-farnesyl-L-cysteine methyl ester (R04496, EC 2.1.1.100). Catalysed by protein-S-isoprenylcysteine O-methyltransferase: icmt.L (108696603), icmt.S (397717).
* Farnesylcysteine <=> 2-trans,6-trans-Farnesal. Farnesylcysteine + Oxygen + H2O <=> 2-trans,6-trans-Farnesal + L-Cysteine + Hydrogen peroxide (R09562, EC 1.8.3.5, 1.8.3.6). Catalysed by prenylcysteine oxidase / farnesylcysteine lyase: pcyox1.L (108711539).
* Lanosterol <=> 4,4-Dimethyl-5alpha-cholesta-8,14,24-trien-3beta-ol. Lanosterol + 6 Reduced ferredoxin + 6 H+ + 3 Oxygen <=> 4,4-Dimethyl-5alpha-cholesta-8,14,24-trien-3beta-ol + Formate + 6 Oxidized ferredoxin + 4 H2O (R12323, EC 1.14.15.36). Catalysed by sterol 14alpha-demethylase: cyp51a1.L, cyp51a1.S.
* Zymosterol <=> 5alpha-Cholest-8-en-3beta-ol. Zymosterol + NADPH + H+ <=> 5alpha-Cholest-8-en-3beta-ol + NADP+ (R07498, EC 1.3.1.72). Catalysed by Delta24-sterol reductase: dhcr24.L, dhcr24.S.
* Acyl-carrier protein + Malonyl-CoA <=> Malonyl-[acyl-carrier protein]. Malonyl-CoA + Acyl-carrier protein <=> CoA + Malonyl-[acyl-carrier protein] (R01626, EC 2.3.1.39). Catalysed by [acyl-carrier-protein] S-malonyltransferase: mcat.L (108710717), mcat.S (496310).
* Acetyl-CoA + Oxaloacetate <=> Citrate. ATP + Citrate + CoA <=> ADP + Orthophosphate + Acetyl-CoA + Oxaloacetate (R00352, EC 2.3.3.8). Catalysed by ATP citrate (pro-S)-lyase: acly.S (495086), acly.L (495316).
* Acetyl-CoA <=> Malonyl-CoA. ATP + Acetyl-CoA + HCO3- <=> ADP + Orthophosphate + Malonyl-CoA (R00742, EC 6.4.1.2). Catalysed by acetyl-CoA carboxylase / biotin carboxylase 2: acacb.L (108715603); acetyl-CoA carboxylase / biotin carboxylase 1: acaca.L (108707483), acaca.S (108709507).
* Acetaldehyde <=> Acetate. Acetaldehyde + NAD+ + H2O <=> Acetate + NADH + H+ (R00710, EC 1.2.1.3). Catalysed by aldehyde dehydrogenase (NAD+): aldh1b1.L (108713458), aldh16a1.L (414586), aldh3a2.S (443767), aldh2.L (446857), aldh3a2.L (496316), aldh16a1.S (734715); aldehyde dehydrogenase family 9 member A1: aldh9a1.S (379229); aldehyde dehydrogenase family 7 member A1: aldh7a1.S (108707197), aldh7a1.L (447522).
* Acetate <=> Acetyl-CoA. ATP + Acetate + CoA <=> AMP + Diphosphate + Acetyl-CoA (R00235, EC 6.2.1.1). Catalysed by acetyl-CoA synthetase: acss2.L (108701066), acss1.L (108716615), acss1.S (108717782), acss2.2.S (108719722), acss2.2.L (443879).
* Propanoyl-CoA + Acetyl-CoA <=> 2-Methylacetoacetyl-CoA. Propanoyl-CoA + Acetyl-CoA <=> CoA + 2-Methylacetoacetyl-CoA (R00927, EC 2.3.1.16). Catalysed by acetyl-CoA acyltransferase 2: acaa2.S, acaa2.L; acetyl-CoA acyltransferase: hadhb.L, hadhb.S; acetyl-CoA acyltransferase 1: acaa1.L.
* cis-beta-D-Glucosyl-2-hydroxycinnamate <=> cis-2-Hydroxycinnamate. cis-beta-D-Glucosyl-2-hydroxycinnamate + H2O <=> cis-2-Hydroxycinnamate + D-Glucose (R04998, EC 3.2.1.21). Catalysed by beta-glucosidase: 108709545; beta-glucosidase: gba3.L (447502).
* Acetaldehyde <=> Acetate. Acetaldehyde + NADP+ + H2O <=> Acetate + NADPH + H+ (R00711, EC 1.2.1.5). Catalysed by aldehyde dehydrogenase (NAD(P)+): aldh3b2.L (108711844), aldh3b1.L (447062).
* Very-long-chain acyl-CoA + Malonyl-CoA <=> Very-long-chain 3-oxoacyl-CoA. Very-long-chain acyl-CoA + Malonyl-CoA <=> Very-long-chain 3-oxoacyl-CoA + CO2 + CoA (R10825, EC 2.3.1.199). Catalysed by elongation of very long chain fatty acids protein 6: elovl3.L (108696247), elovl3.S (108697499), elovl6.S (108706706), elovl6.L (108710167); elongation of very long chain fatty acids protein 2: elovl2.S (108704446), elovl2.L (447388); elongation of very long chain fatty acids protein 5: elovl5.L (734710), elovl5.S (734950); elongation of very long chain fatty acids protein 1: elovl1.L (379510), elovl1.S (380063); elongation of very long chain fatty acids protein 4: elovl4.S (108717990), MGC115163.L (734428); elongation of very long chain fatty acids protein 7: elovl7.L (398440), elovl7.S (432300).
* Malonyl-CoA <=> Dodecanoyl-[acyl-carrier protein]. Malonyl-CoA + Acetyl-CoA <=> Dodecanoyl-[acyl-carrier protein] (R11671). Catalysed by [acyl-carrier-protein] S-malonyltransferase: mcat.L, mcat.S.
* 4-Hydroxybenzoate + all-trans-Nonaprenyl diphosphate <=> 3-Nonaprenyl-4-hydroxybenzoate. all-trans-Nonaprenyl diphosphate + 4-Hydroxybenzoate <=> Diphosphate + 3-Nonaprenyl-4-hydroxybenzoate (R07273, EC 2.5.1.39). Catalysed by 4-hydroxybenzoate polyprenyltransferase: coq2.L.
* (9Z,12Z,15Z)-Octadecatrienoic acid <=> Stearidonic acid. (9Z,12Z,15Z)-Octadecatrienoic acid + Reduced acceptor + Oxygen <=> Stearidonic acid + Acceptor + 2 H2O (R07861, EC 1.14.19.-). Catalysed by acyl-CoA 6-desaturase (Delta-6 desaturase): fads2.S (399058), fads2.L (446688).
* L-Aspartate <=> Oxaloacetate. L-Aspartate + 2-Oxoglutarate <=> Oxaloacetate + L-Glutamate (R00355, EC 2.6.1.1). Catalysed by aspartate aminotransferase, cytoplasmic: 108697935, got1.S; aspartate aminotransferase, mitochondrial: got2.S, got2.L.
* Pyruvate <=> Phosphoenolpyruvate. ATP + Pyruvate <=> ADP + Phosphoenolpyruvate (R00200, EC 2.7.1.40). Catalysed by pyruvate kinase: pkm.L (380274), pkm.S (399448); pyruvate kinase isozymes R/L: pklr.S (108700448), pklr.L (398967).
